m9-EX_fer_e:2.91Context_Model (extrevaro/e-merlin): Reactions with no subsystem
Organism: Pseudomonas putida KT2440
10 reactions and 13 genes.

reaction | equation | compartment | EC | gene rule | PMID
Catalase  periplasm | 2 Hydrogen peroxide -> 2 H2O + O2 | periplasm | - | PP_0481 or PP_2887 | -
Dihydromonapterin reductase | Dihydromonapterin + H+ + NADH -> NAD+ + Tetrahydromonapterin | cytosol | - | PP_2432 | -
NADH peroxidase | Hydrogen peroxide + H+ + NADH -> 2 H2O + NAD+ | cytosol | 1.11.1.1 | PP_2439 and PP_2440 | -
L Aminoacid acyltransferase | Acetyl-CoA + Methionine sulfoximine -> N Acetylmethionine sulfoximine + CoA + H+ | cytosol | - | PP_4846 | -
L Phosphinothricin N acyltransferase | Acetyl-CoA + L Phosphinothricin -> N Acetylphosphinothricin + CoA + H+ | cytosol | - | PP_1924 | -
Alcohol dehydrogenase  forward rxn  ethanol   acetaldehyde | Ethanol + Pyrroloquinoline-quinone -> Acetaldehyde + Reduced pyrroloquinoline-quinone | periplasm | - | PP_2674 | -
DsbC:glutathione thiotransferase | Protein disulfide isomerase II (oxidized) + 2 Reduced glutathione -> Protein disulfide isomerase II (reduced) + Oxidized glutathione | periplasm | - | PP_1469 | -
DsbG:glutathione thiotransferase | Periplasmic disulfide isomerase/thiol-disulphide oxidase (oxidized) + 2 Reduced glutathione -> Periplasmic disulfide isomerase/thiol-disulphide oxidase (reduced) + Oxidized glutathione | periplasm | - | PP_4237 | -
Glutaredoxin reductase | Glutaredoxin (oxidized) + 2 Reduced glutathione -> Glutaredoxin (reduced) + Oxidized glutathione | cytosol | 1.8.4.2 | PP_2958 or PP_5054 | -
Phosphoadenylyl selenate reductase  glutaredoxin | 3'-Phosphoadenylylselenate + Glutaredoxin (reduced) -> Glutaredoxin (oxidized) + 2 H+ + Adenosine 3',5'-bisphosphate + Selenite | cytosol | - | (PP_2328 and PP_2958) or (PP_2328 and PP_5054) | -

Genes: PP_0481, PP_2887, PP_2432, PP_2958, PP_5054, PP_2439, PP_2440, PP_4846, PP_1924, PP_2328, PP_2674, PP_1469, PP_4237